SGB_008 (petemeng/metagenomics-best-practices), a genome-scale metabolic model of an organism or community that the file does not name: subsystems with one or two reactions

1. diphosphate phosphohydrolase, EC 3.6.1.1
   H2O + PPi -> 2 Phosphate + H+  (cytosol)
   Genes: SGB_008__k141_50983_5
2. Triphosphate phosphohydrolase, EC 3.6.1.1
   H2O + Triphosphate -> PPi + Phosphate + H+  (cytosol)
   Genes: SGB_008__k141_50983_5
Subsystem: PPI-HYD

1. ATP phosphohydrolase (protein-secreting), EC 7.1.2.2
   H2O + ATP -> Phosphate + H+ + ADP  (cytosol)
   Genes: SGB_008__k141_23707_8 or SGB_008__k141_54821_1
Subsystem: NA-F0F1ATPSYN

1. ATP phosphohydrolase (protein-secreting), EC 7.1.2.2
   H2O + ATP -> Phosphate + H+ + ADP  (cytosol)
   Genes: SGB_008__k141_23707_8 or SGB_008__k141_54821_1
2. nickel transport via ABC system, EC 7.2.2.11
   H2O [cytosol] + ATP [cytosol] + Ni2+ [extracellular space] -> Phosphate [cytosol] + H+ [cytosol] + ADP [cytosol] + Ni2+ [cytosol]
   Genes: SGB_008__k141_23707_8
Subsystem: NICKEL-ABC-TRANSPORT

1. ATP phosphohydrolase (protein-secreting), EC 7.1.2.2
   H2O + ATP -> Phosphate + H+ + ADP  (cytosol)
   Genes: SGB_008__k141_23707_8 or SGB_008__k141_54821_1
Subsystem: UTP and CTP dephosphorylation I

1. ATP phosphohydrolase (protein-secreting), EC 7.1.2.2
   H2O + ATP -> Phosphate + H+ + ADP  (cytosol)
   Genes: SGB_008__k141_23707_8 or SGB_008__k141_54821_1
Subsystem: arsenate detoxification II

1. ATP phosphohydrolase (protein-secreting), EC 7.1.2.2
   H2O + ATP -> Phosphate + H+ + ADP  (cytosol)
   Genes: SGB_008__k141_23707_8 or SGB_008__k141_54821_1
Subsystem: molybdenum cofactor biosynthesis

1. ATP phosphohydrolase (protein-secreting), EC 7.1.2.2
   H2O + ATP -> Phosphate + H+ + ADP  (cytosol)
   Genes: SGB_008__k141_23707_8 or SGB_008__k141_54821_1
2. phosphate-transporting ATPase, EC 3.6.3.27, 3.A.1.7.-, 7.3.2.1
   H2O [cytosol] + ATP [cytosol] + Phosphate [extracellular space] -> 2 Phosphate [cytosol] + H+ [cytosol] + ADP [cytosol]
Subsystem: arsenate detoxification I

1. ATP:L-methionine S-adenosyltransferase, EC 2.5.1.6
   H2O + ATP + L-Methionine -> PPi + Phosphate + H+ + S-Adenosyl-L-methionine  (cytosol)
   Genes: SGB_008__k141_30477_1
2. ATP:L-selenomethione S-adenosyltransferase, EC 2.5.1.6
   H2O + ATP + Selenomethionine -> PPi + Phosphate + H+ + Se-Adenosylselenomethionine  (cytosol)
   Genes: SGB_008__k141_30477_1
Subsystem: S-adenosyl-L-methionine biosynthesis

1. deamido-NAD+:ammonia ligase (AMP-forming), EC 6.3.1.5
   ATP + NH3 + Deamido-NAD -> PPi + 2 H+ + NAD + AMP  (cytosol)
Subsystem: NAD de novo biosynthesis IV (anaerobic)

1. deamido-NAD+:ammonia ligase (AMP-forming), EC 6.3.1.5
   ATP + NH3 + Deamido-NAD -> PPi + 2 H+ + NAD + AMP  (cytosol)
Subsystem: NAD de novo biosynthesis III

1. (R)-Malate:NAD+ oxidoreductase (decarboxylating), EC 1.1.1.83
   NAD + D-Malate -> NADH + CO2 + Pyruvate  (cytosol)
   Genes: SGB_008__k141_55538_5
Subsystem: D-malate degradation

1. L-Alanine:glyoxylate aminotransferase, EC 2.6.1.44
   L-Alanine + Glyoxalate -> Pyruvate + Glycine  (cytosol)
   Genes: SGB_008__k141_14591_4 or SGB_008__k141_7108_5
Subsystem: glycine biosynthesis III

1. Succinate:CoA ligase (ADP-forming), EC 6.2.1.5
   ATP + CoA + Succinate <-> Phosphate + ADP + Succinyl-CoA  (cytosol)
   Genes: SGB_008__k141_44013_3 and SGB_008__k141_44013_4
2. Itaconate:CoA ligase (ADP-forming), EC 6.2.1.5
   H+ + ATP + CoA + Itaconate <-> Phosphate + ADP + Itaconyl-CoA  (cytosol)
   Genes: SGB_008__k141_44013_3 and SGB_008__k141_44013_4
Subsystem: reductive TCA cycle I

1. Succinate:CoA ligase (ADP-forming), EC 6.2.1.5
   ATP + CoA + Succinate <-> Phosphate + ADP + Succinyl-CoA  (cytosol)
   Genes: SGB_008__k141_44013_3 and SGB_008__k141_44013_4
2. Itaconate:CoA ligase (ADP-forming), EC 6.2.1.5
   H+ + ATP + CoA + Itaconate <-> Phosphate + ADP + Itaconyl-CoA  (cytosol)
   Genes: SGB_008__k141_44013_3 and SGB_008__k141_44013_4
Subsystem: incomplete reductive TCA cycle

1. Succinate:CoA ligase (ADP-forming), EC 6.2.1.5
   ATP + CoA + Succinate <-> Phosphate + ADP + Succinyl-CoA  (cytosol)
   Genes: SGB_008__k141_44013_3 and SGB_008__k141_44013_4
2. Itaconate:CoA ligase (ADP-forming), EC 6.2.1.5
   H+ + ATP + CoA + Itaconate <-> Phosphate + ADP + Itaconyl-CoA  (cytosol)
   Genes: SGB_008__k141_44013_3 and SGB_008__k141_44013_4
Subsystem: methylaspartate cycle

1. Succinate:CoA ligase (ADP-forming), EC 6.2.1.5
   ATP + CoA + Succinate <-> Phosphate + ADP + Succinyl-CoA  (cytosol)
   Genes: SGB_008__k141_44013_3 and SGB_008__k141_44013_4
2. Itaconate:CoA ligase (ADP-forming), EC 6.2.1.5
   H+ + ATP + CoA + Itaconate <-> Phosphate + ADP + Itaconyl-CoA  (cytosol)
   Genes: SGB_008__k141_44013_3 and SGB_008__k141_44013_4
Subsystem: TCA cycle V (2-oxoglutarate synthase)

1. L-arginine carboxy-lyase (agmatine-forming), EC 4.1.1.19
   H+ + L-Arginine -> CO2 + Agmatine  (cytosol)
   Genes: SGB_008__k141_37288_5
Subsystem: putrescine biosynthesis I

1. L-arginine carboxy-lyase (agmatine-forming), EC 4.1.1.19
   H+ + L-Arginine -> CO2 + Agmatine  (cytosol)
   Genes: SGB_008__k141_37288_5
Subsystem: spermidine biosynthesis III

1. hydrogen-carbonate:L-glutamine amido-ligase (ADP-forming, carbamate-phosphorylating), EC 6.3.5.5
   H2O + 2 ATP + L-Glutamine + H2CO3 -> Phosphate + 2 H+ + 2 ADP + L-Glutamate + Carbamoylphosphate  (cytosol)
   Genes: SGB_008__k141_1770_5 and SGB_008__k141_1770_6
2. rxn07456, EC 6.3.5.5
   2 ATP + NH3 + H2CO3 -> Phosphate + 2 H+ + 2 ADP + Carbamoylphosphate  (cytosol)
   Genes: SGB_008__k141_1770_5 and SGB_008__k141_1770_6
Subsystem: UMP biosynthesis III

1. 5-Methyltetrahydrofolate:L-homocysteine S-methyltransferase, EC 2.1.1.13
   Homocysteine + 5-Methyltetrahydrofolate -> L-Methionine + Tetrahydrofolate  (cytosol)
   Genes: SGB_008__k141_45504_1
2. 5-methyltetrahydropteroyltri-L-glutamate:L-selenohomocysteine Se-methyltransferase, EC 2.1.1.13
   5-Methyltetrahydropteroyltri-L-glutamate + Selenohomocysteine <-> Tetrahydropteroyltri-L-glutamate + Selenomethionine  (cytosol)
   Genes: SGB_008__k141_45504_1
Subsystem: folate transformations I

1. (2R,3S)-3-methylmalate:NAD+ oxidoreductase, EC 1.1.1.85
   NAD + D-erythro-3-Methylmalate -> NADH + CO2 + 2-Oxobutyrate  (cytosol)
   Genes: SGB_008__k141_55538_5
2. ketol-acid reductoisomerase (2-Acetolactate), EC 1.1.1.86
   H+ + NADPH + 2-Aceto-2-hydroxybutanoate <-> NADP + 2,3-Dihydroxy-3-methylvalerate  (cytosol)
   Genes: SGB_008__k141_1683_2
Subsystem: L-isoleucine biosynthesis II

1. ATP:D-ribose-5-phosphate diphosphotransferase, EC 2.7.6.1
   ATP + ribose-5-phosphate -> H+ + AMP + PRPP  (cytosol)
   Genes: SGB_008__k141_10076_2
2. ATP:D-ribose-5-phosphate diphosphotransferase, EC 2.7.6.1
   ATP + alpha-D-Ribose 5-phosphate -> H+ + AMP + PRPP  (cytosol)
   Genes: SGB_008__k141_10076_2
Subsystem: PRPP biosynthesis

1. 5-phosphoribosylamine:diphosphate phospho-alpha-D-ribosyltransferase (glutamate-amidating), EC 2.4.2.14
   H2O + L-Glutamine + PRPP -> PPi + H+ + L-Glutamate + 5-Phosphoribosylamine  (cytosol)
   Genes: SGB_008__k141_22010_2 or SGB_008__k141_26198_5
2. glycinamide ribonucleotide transformylase, EC 6.3.1.21
   ATP + Formate + GAR -> Phosphate + H+ + ADP + N-Formyl-GAR  (cytosol)
   Genes: SGB_008__k141_56445_1
Subsystem: 5-aminoimidazole ribonucleotide biosynthesis II

1. N-(5-Phospho-D-ribosyl)anthranilate:pyrophosphate phosphoribosyl-transferase, EC 2.4.2.18
   PRPP + Anthranilate -> PPi + H+ + N-5-phosphoribosyl-anthranilate  (cytosol)
   Genes: SGB_008__k141_46213_1
2. N-(5-Phospho-beta-D-ribosyl)anthranilate ketol-isomerase, EC 5.3.1.24
   N-5-phosphoribosyl-anthranilate <-> 1-(2-carboxyphenylamino)-1-deoxyribulose 5-phosphate  (cytosol)
   Genes: SGB_008__k141_32351_2
Subsystem: L-tryptophan biosynthesis

1. N-(5-Phospho-D-ribosyl)anthranilate:pyrophosphate phosphoribosyl-transferase, EC 2.4.2.18
   PRPP + Anthranilate -> PPi + H+ + N-5-phosphoribosyl-anthranilate  (cytosol)
   Genes: SGB_008__k141_46213_1
2. N-(5-Phospho-beta-D-ribosyl)anthranilate ketol-isomerase, EC 5.3.1.24
   N-5-phosphoribosyl-anthranilate <-> 1-(2-carboxyphenylamino)-1-deoxyribulose 5-phosphate  (cytosol)
   Genes: SGB_008__k141_32351_2
Subsystem: TRPSYN-PWY2

1. 2-dehydropantoate formaldehyde-lyase (3-methyl-2-oxobutanoate-forming), EC 2.1.2.11
   Formaldehyde + 3-Methyl-2-oxobutanoate -> 2-Dehydropantoate  (cytosol)
   Genes: SGB_008__k141_29373_3
2. 5,10-Methylenetetrahydrofolate:3-methyl-2-oxobutanoate hydroxymethyltransferase, EC 2.1.2.11
   H2O + 3-Methyl-2-oxobutanoate + 5-10-Methylenetetrahydrofolate <-> Tetrahydrofolate + 2-Dehydropantoate  (cytosol)
   Genes: SGB_008__k141_29373_3
Subsystem: phosphopantothenate biosynthesis III (archaebacteria)

1. GMP:diphosphate 5-phospho-alpha-D-ribosyltransferase, EC 2.4.2.22
   PRPP + Guanine -> PPi + H+ + GMP  (cytosol)
   Genes: SGB_008__k141_35951_3
2. XMP:pyrophosphate phosphoribosyltransferase, EC 2.4.2.22
   PRPP + XAN -> PPi + H+ + XMP  (cytosol)
   Genes: SGB_008__k141_35951_3
Subsystem: adenine salvage

1. S-methyl-5'-thioadenosine:phosphate S-methyl-5-thio-alpha-D-ribosyl-transferase, EC 2.4.2.28
   Phosphate + 5-Methylthioadenosine <-> Adenine + methylthioribose-1-phosphate  (cytosol)
   Genes: SGB_008__k141_40751_2 or SGB_008__k141_55872_6
2. 5-deoxyadenosine phosphorylase, EC 2.4.2.28
   Phosphate + 5'-Deoxyadenosine -> Adenine + 5-Deoxyribose-1-phosphate  (cytosol)
   Genes: SGB_008__k141_40751_2 or SGB_008__k141_55872_6
Subsystem: S-methyl-5'-thioadenosine degradation II

1. O-phospho-L-homoserine phosphate-lyase (adding water;L-threonine-forming), EC 4.2.3.1
   H2O + O-Phospho-L-homoserine <-> Phosphate + L-Threonine  (cytosol)
   Genes: SGB_008__k141_53131_2
2. O-Phospho-4-hydroxy-L-threonine phospho-lyase (adding water), EC 4.2.3.1
   H2O + 4-(Phosphonooxy)-threonine <-> Phosphate + 4-Hydroxy-L-threonine  (cytosol)
   Genes: SGB_008__k141_53131_2
Subsystem: L-threonine biosynthesis

1. O-phospho-L-homoserine phosphate-lyase (adding water;L-threonine-forming), EC 4.2.3.1
   H2O + O-Phospho-L-homoserine <-> Phosphate + L-Threonine  (cytosol)
   Genes: SGB_008__k141_53131_2
2. O-Phospho-4-hydroxy-L-threonine phospho-lyase (adding water), EC 4.2.3.1
   H2O + 4-(Phosphonooxy)-threonine <-> Phosphate + 4-Hydroxy-L-threonine  (cytosol)
   Genes: SGB_008__k141_53131_2
Subsystem: THRBIOSYN-GS

1. ATP:3-phospho-D-glycerate 1-phosphotransferase, EC 2.7.2.3
   ATP + 3-Phosphoglycerate <-> ADP + 1,3-Bisphospho-D-glycerate  (cytosol)
   Genes: SGB_008__k141_19867_2
Subsystem: gluconeogenesis I

1. ATP:3-phospho-D-glycerate 1-phosphotransferase, EC 2.7.2.3
   ATP + 3-Phosphoglycerate <-> ADP + 1,3-Bisphospho-D-glycerate  (cytosol)
   Genes: SGB_008__k141_19867_2
Subsystem: glycolysis I (from glucose 6-phosphate)

1. ATP:3-phospho-D-glycerate 1-phosphotransferase, EC 2.7.2.3
   ATP + 3-Phosphoglycerate <-> ADP + 1,3-Bisphospho-D-glycerate  (cytosol)
   Genes: SGB_008__k141_19867_2
Subsystem: glycolysis II (from fructose 6-phosphate)

1. Dimethylallyl-diphosphate:isopentenyl-diphosphate, EC 2.5.1.1
   Isopentenyldiphosphate + DMAPP <-> PPi + H+ + Geranyldiphosphate  (cytosol)
   Genes: SGB_008__k141_52829_4
Subsystem: geranyl diphosphate biosynthesis

1. Dimethylallyl-diphosphate:isopentenyl-diphosphate, EC 2.5.1.1
   Isopentenyldiphosphate + DMAPP <-> PPi + H+ + Geranyldiphosphate  (cytosol)
   Genes: SGB_008__k141_52829_4
2. Geranyl-diphosphate:isopentenyl-diphosphate geranyltrans-transferase, EC 2.5.1.10
   Isopentenyldiphosphate + Geranyldiphosphate -> PPi + H+ + Farnesyldiphosphate  (cytosol)
   Genes: SGB_008__k141_52829_4
Subsystem: trans, trans-farnesyl diphosphate biosynthesis

1. 5-O-(1-Carboxyvinyl)-3-phosphoshikimate phosphate-lyase (chorismate-forming), EC 4.2.3.5
   5-O--1-Carboxyvinyl-3-phosphoshikimate -> Phosphate + Chorismate  (cytosol)
   Genes: SGB_008__k141_10060_1
Subsystem: chorismate biosynthesis from 3-dehydroquinate

1. trans,trans-Farnesyl-diphosphate:isopentenyl-diphosphate farnesyltranstransferase, EC 2.5.1.29
   Isopentenyldiphosphate + Farnesyldiphosphate -> PPi + H+ + Geranylgeranyl diphosphate  (cytosol)
   Genes: SGB_008__k141_52829_4
Subsystem: geranylgeranyl diphosphate biosynthesis

1. deoxyuridine:orthophosphate 2-deoxy-D-ribosyltransferase, EC 2.4.2.1
   Phosphate + Deoxyuridine <-> deoxyribose-1-phosphate + Uracil  (cytosol)
   Genes: SGB_008__k141_40751_2 or SGB_008__k141_55872_6
Subsystem: pyrimidine ribonucleosides degradation

1. S-adenosylmethioninamine:spermidine 3-aminopropyltransferase, EC 2.5.1.16
   S-Adenosylmethioninamine + Spermidine <-> H+ + 5-Methylthioadenosine + Spermine  (cytosol)
   Genes: SGB_008__k141_26511_2
Subsystem: spermine biosynthesis

1. 5-Amino-2-oxopentanoate:2-oxoglutarate aminotransferase, EC 2.6.1.9
   2-Oxoglutarate + L-histidinol-phosphate <-> L-Glutamate + imidazole acetol-phosphate  (cytosol)
   Genes: SGB_008__k141_31009_2
Subsystem: L-histidine biosynthesis

1. S-Adenosylmethioninamine:propane-1,3-diamine 3-aminopropyltransferase, EC 2.5.1.23
   S-Adenosylmethioninamine + 1,3-Propanediamine <-> H+ + 5-Methylthioadenosine + Bis(3-aminopropyl)amine  (cytosol)
   Genes: SGB_008__k141_26511_2
Subsystem: long-chain polyamine biosynthesis

1. N-acetyl-L-glutamate-5-semialdehyde:NADP+ 5-oxidoreductase (phosphrylating), EC 1.2.1.38
   Phosphate + NADP + 2-Acetamido-5-oxopentanoate <-> H+ + NADPH + n-acetylglutamyl-phosphate  (cytosol)
   Genes: SGB_008__k141_38206_5
Subsystem: L-ornithine biosynthesis I

1. 3-Phosphoserine:2-oxoglutarate aminotransferase, EC 2.6.1.52
   2-Oxoglutarate + phosphoserine <-> L-Glutamate + 3-Phosphonooxypyruvate  (cytosol)
   Genes: SGB_008__k141_7108_5
2. O-Phospho-4-hydroxy-L-threonine:2-oxoglutarate aminotransferase, EC 2.6.1.52
   2-Oxoglutarate + 4-(Phosphonooxy)-threonine <-> L-Glutamate + 2-Oxo-3-hydroxy-4-phosphobutanoate  (cytosol)
   Genes: SGB_008__k141_7108_5
Subsystem: L-cysteine biosynthesis IX (Trichomonas vaginalis)

1. 3-Phosphoserine:2-oxoglutarate aminotransferase, EC 2.6.1.52
   2-Oxoglutarate + phosphoserine <-> L-Glutamate + 3-Phosphonooxypyruvate  (cytosol)
   Genes: SGB_008__k141_7108_5
2. O-Phospho-4-hydroxy-L-threonine:2-oxoglutarate aminotransferase, EC 2.6.1.52
   2-Oxoglutarate + 4-(Phosphonooxy)-threonine <-> L-Glutamate + 2-Oxo-3-hydroxy-4-phosphobutanoate  (cytosol)
   Genes: SGB_008__k141_7108_5
Subsystem: L-serine biosynthesis I

1. 4-hydroxybutanoyl-CoA hydro-lyase, EC 4.2.1.120
   4-Hydroxybutyryl-CoA -> H2O + 3-Butenoyl-CoA  (cytosol)
   Genes: SGB_008__k141_22010_4
2. 4-hydroxybutanoyl-CoA dehydratase, EC 4.2.1.120
   4-Hydroxybutyryl-CoA -> H2O + Crotonyl-CoA  (cytosol)
   Genes: SGB_008__k141_22010_4
Subsystem: 3-hydroxypropanoate/4-hydroxybutanate cycle

1. 4-hydroxybutanoyl-CoA hydro-lyase, EC 4.2.1.120
   4-Hydroxybutyryl-CoA -> H2O + 3-Butenoyl-CoA  (cytosol)
   Genes: SGB_008__k141_22010_4
2. 4-hydroxybutanoyl-CoA dehydratase, EC 4.2.1.120
   4-Hydroxybutyryl-CoA -> H2O + Crotonyl-CoA  (cytosol)
   Genes: SGB_008__k141_22010_4
Subsystem: crotonyl-CoA/ethylmalonyl-CoA/hydroxybutyryl-CoA cycle (engineered)

1. D-arabino-hex-3-ulose-6-phosphate isomerase, EC 5.3.1.27
   D-arabino-6-Phospho-hex-3-ulose <-> D-fructose-6-phosphate  (cytosol)
   Genes: SGB_008__k141_8609_1
Subsystem: pentose phosphate pathway (oxidative branch) II

1. 1-Phosphatidyl-1D-myo-inositol-4,5-bisphosphate inositoltrisphosphohydrolase, EC 3.1.4.11
   H2O + Phosphatidylinositol-4,5-bisphosphate -> Ins(1,4,5)P3 + 1,2-Diacyl-sn-glycerol  (cytosol)
   Genes: SGB_008__k141_33697_3
Subsystem: phospholipases

1. L-Aspartate:tRNAAsn ligase (AMP-forming), EC 6.1.1.23
   ATP + L-Aspartate + tRNA(Asn) -> PPi + H+ + AMP + Asp-tRNA(Asn)  (cytosol)
   Genes: SGB_008__k141_13762_1
2. L-Aspartate:tRNA(Asp) ligase (AMP-forming), EC 6.1.1.23
   ATP + L-Aspartate + tRNA(Asp) <-> PPi + H+ + AMP + L-Aspartyl-tRNA(Asp)  (cytosol)
   Genes: SGB_008__k141_13762_1
Subsystem: L-asparagine biosynthesis III (tRNA-dependent)

1. L-Glutamate:tRNA(Glu) ligase (AMP-forming), EC 6.1.1.17
   ATP + L-Glutamate + tRNA-Glu -> PPi + H+ + AMP + L-Glutamyl-tRNA-Glu  (cytosol)
   Genes: SGB_008__k141_49742_3
Subsystem: glutaminyl-tRNAgln biosynthesis via transamidation

1. 2-Oxoglutarate dehydrogenase complex, EC 1.2.1.105
   NAD + 2-Oxoglutarate + CoA -> NADH + CO2 + Succinyl-CoA  (cytosol)
Subsystem: glycine cleavage

1. 2-Oxoglutarate dehydrogenase complex, EC 1.2.1.105
   NAD + 2-Oxoglutarate + CoA -> NADH + CO2 + Succinyl-CoA  (cytosol)
Subsystem: 2-oxoisovalerate decarboxylation to isobutanoyl-CoA

1. 2-Oxoglutarate dehydrogenase complex, EC 1.2.1.105
   NAD + 2-Oxoglutarate + CoA -> NADH + CO2 + Succinyl-CoA  (cytosol)
Subsystem: 2-oxoglutarate decarboxylation to succinyl-CoA

1. 2-Oxoglutarate dehydrogenase complex, EC 1.2.1.105
   NAD + 2-Oxoglutarate + CoA -> NADH + CO2 + Succinyl-CoA  (cytosol)
Subsystem: pyruvate decarboxylation to acetyl CoA

1. 4-amino-2-methyl-5-phosphomethylpyrimidine synthetase, EC 4.1.99.17
   H2O + NAD + AIR -> 4 H+ + NADH + 2 Formate + 4-Amino-5-phosphomethyl-2-methylpyrimidine  (cytosol)
   Genes: SGB_008__k141_46870_1
2. thiC (gene name), EC 4.1.99.17
   S-Adenosyl-L-methionine + AIR -> 2 H+ + L-Methionine + Formate + 4-Amino-5-phosphomethyl-2-methylpyrimidine + 5'-Deoxyadenosine + CO  (cytosol)
   Genes: SGB_008__k141_46870_1
Subsystem: 4-amino-2-methyl-5-diphosphomethylpyrimidine biosynthesis

1. ketol-acid reductoisomerase (2-Acetolactate), EC 1.1.1.86
   H+ + NADPH + 2-Aceto-2-hydroxybutanoate <-> NADP + 2,3-Dihydroxy-3-methylvalerate  (cytosol)
   Genes: SGB_008__k141_1683_2
Subsystem: L-isoleucine biosynthesis IV

1. (2E,6E)-farnesyl-diphosphate:isopentenyl-diphosphate farnesyltranstransferase (adding 5 isopentenyl units), EC 2.5.1.90
   5 Isopentenyldiphosphate + Farnesyldiphosphate -> 5 PPi + 5 H+ + Farnesylfarnesylgeraniol  (cytosol)
   Genes: SGB_008__k141_52829_4
Subsystem: octaprenyl diphosphate biosynthesis

1. pyruvic (cytochrome b1) dehydrogenase, EC 1.2.5.1
   H2O + Pyruvate + Ubiquinone-8 -> CO2 + Acetate + Ubiquinol-8  (cytosol)
   Genes: SGB_008__k141_25092_3
Subsystem: pyruvate to cytochrome bo oxidase electron transfer

1. pyruvic (cytochrome b1) dehydrogenase, EC 1.2.5.1
   H2O + Pyruvate + Ubiquinone-8 -> CO2 + Acetate + Ubiquinol-8  (cytosol)
   Genes: SGB_008__k141_25092_3
Subsystem: pyruvate to cytochrome bd oxidase electron transfer

1. tungstate transport via ABC system (periplasm), EC 7.3.2.6
   H2O [cytosol] + ATP [cytosol] + tungstate [extracellular space] -> Phosphate [cytosol] + H+ [cytosol] + ADP [cytosol] + tungstate [cytosol]
   Genes: SGB_008__k141_53913_1
Subsystem: bis(tungstenpterin) cofactor biosynthesis

1. (2E,6E)-farnesyl-diphosphate:isopentenyl-diphosphate farnesyltranstransferase (adding 4 isopentenyl units), EC 2.5.1.30
   4 Isopentenyldiphosphate + Farnesyldiphosphate -> 4 PPi + 4 H+ + all-trans-Heptaprenyl diphosphate  (cytosol)
   Genes: SGB_008__k141_52829_4
2. all-trans-heptaprenyl-diphosphate synthase, EC 2.5.1.30
   Isopentenyldiphosphate + all-trans-Hexaprenyl diphosphate -> PPi + H+ + all-trans-Heptaprenyl diphosphate  (cytosol)
   Genes: SGB_008__k141_52829_4
Subsystem: heptaprenyl diphosphate biosynthesis

1. GTP 8,9-lyase (cyclic pyranopterin monophosphate-forming), EC 4.1.99.22
   H2O + GTP -> PPi + H+ + 8-amino-2,12,12-trihydroxy-4,4a,5a,6,9,10,11,11a,12,12a-decahydro-[1,3,2]dioxaphosphinino[4',5':5,6]pyrano[3,2-g]pteridine 2-oxide  (cytosol)
   Genes: SGB_008__k141_21829_1
Subsystem: molybdopterin biosynthesis

1. 4-(beta-D-ribofuranosyl)-N-succinylaminobenzene 5'-phosphate lyase, EC 4.3.2.-
   4-(beta-D-ribofuranosyl)-N-succinylaminobenzene 5'-phosphate -> Fumarate + (1S)-1-(4-aminophenyl)-1,4-anhydro-5-O-phosphonato-D-ribitol  (cytosol)
   Genes: SGB_008__k141_42790_2
Subsystem: tetrahydromethanopterin biosynthesis

1. NADPH sulfur oxidoreductase (CoA-dependent), EC 1.8.1.18
   NADPH + 16S -> H2S + NADP  (cytosol)
   Genes: SGB_008__k141_4399_2
2. NADH sulfur oxidoreductase (CoA-dependent), EC 1.8.1.18
   NADH + 16S -> NAD + H2S  (cytosol)
   Genes: SGB_008__k141_4399_2
Subsystem: sulfur reduction III